Pathway: Nitrogen cycle - Methylocystis echinoides
KEGG pathway meci01310
Organism: Methylocystis echinoides (Prokaryotes > Bacteria > Alphaproteobacteria > Methylocystis)
Genes are placed on KEGG's reference pathway by orthology. The organism may not use every step.
Only part of this genome's gene assignments is listed here.
Class: Pathway map

## Reactions
Nitrogen => Ammonia. 16 ATP + Nitrogen + 8 Reduced ferredoxin + 8 H+ + 16 H2O <=> 16 Orthophosphate + 16 ADP + 8 Oxidized ferredoxin + 2 Ammonia + Hydrogen (R05185, EC 1.18.6.1). Catalysed by nitrogenase molybdenum-iron protein alpha chain: nifD (RVU70_13320); nitrogenase iron protein NifH: nifH (RVU70_13325).
Ammonia => Hydroxylamine. Ammonia + Oxygen + Ubiquinol <=> Hydroxylamine + H2O + Ubiquinone (R00148, EC 1.14.99.39). Catalysed by methane/ammonia monooxygenase subunit B: amoB (RVU70_10460), amoB (RVU70_16000).
